L-lysine biosynthesis II in Akkermansia muciniphila
Subsystem of YL44 (AGStecher/OMM12-Resource), a genome-scale metabolic model of Akkermansia muciniphila. It holds 6 reactions and 5 genes.

- H+ + meso-2,6-Diaminopimelate => CO2 + L-Lysine in the cytosol. meso-2,6-diaminoheptanedioate carboxy-lyase (L-lysine-forming) (EC 4.1.1.20), encoded by QQR32846_1.
- ATP + L-Aspartate <=> ADP + 4-Phospho-L-aspartate in the cytosol. ATP:L-aspartate 4-phosphotransferase (EC 2.7.2.4), encoded by QQR34045_1.
- Phosphate + NADP + L-Aspartate4-semialdehyde <=> H+ + NADPH + 4-Phospho-L-aspartate in the cytosol. L-Aspartate-4-semialdehyde:NADP+ oxidoreductase (phosphorylating) (EC 1.2.1.11), encoded by QQR33411_1.
- Pyruvate + L-Aspartate4-semialdehyde => H2O + H+ + (2S,4S)-4-Hydroxy-2,3,4,5-tetrahydrodipicolinate in the cytosol. L-Aspartate-4-semialdehyde hydro-lyase (adding pyruvate and cyclizing) (EC 4.3.3.7, 4.2.1.52), encoded by QQR32412_1.
- H+ + NADH + (2S,4S)-4-Hydroxy-2,3,4,5-tetrahydrodipicolinate => H2O + NAD + tetrahydrodipicolinate in the cytosol. 2,3,4,5-Tetrahydrodipicolinate:NAD+ oxidoreductase (EC 1.17.1.8, 1.3.1.26), encoded by QQR32411_1.
- H+ + NADPH + (2S,4S)-4-Hydroxy-2,3,4,5-tetrahydrodipicolinate => H2O + NADP + tetrahydrodipicolinate in the cytosol. 2,3,4,5-Tetrahydrodipicolinate:NADP+ oxidoreductase (EC 1.17.1.8, 1.3.1.26), encoded by QQR32411_1.

Genes: QQR32846_1, QQR34045_1, QQR33411_1, QQR32412_1, QQR32411_1